Model Exported from COBRA Toolbox (emilpaulitz/PCM): MetaCyc:sucrose biosynthesis II
Organism: an organism or community that the file does not name
10 reactions and 3 genes.

reaction | equation | compartment | EC | gene rule | PMID
PGM_h: Phosphoglucomutase | beta-D-glucose 6-phosphate + 0.0395638 prot_G01283 → Glucose 1-phosphate | chloroplast | 5.4.2.2 | ATYo_0_5G50690 | -
PGM_h_REV: Phosphoglucomutase (reversible) | Glucose 1-phosphate + 0.11664 prot_G01283 → beta-D-glucose 6-phosphate | chloroplast | 5.4.2.2 | ATYo_0_5G50690 | -
R08639: alpha-D-glucose 1,6-phosphomutase | 2 H+, proton + Glucose 1-phosphate + 0.11664 prot_G01283 → D-Glucose 6-phosphate | chloroplast | 5.4.2.2 | ATYo_0_5G50690 | -
R08639_REV: alpha-D-glucose 1,6-phosphomutase (reversible) | D-Glucose 6-phosphate + 0.0395638 prot_G01283 → 2 H+, proton + Glucose 1-phosphate | chloroplast | 5.4.2.2 | ATYo_0_5G50690 | -
UGPase_h: UDPG pyrophosphorylase | Uridine triphosphate + H+, proton + Glucose 1-phosphate + 0.0365105 prot_G00932 → Diphosphate, Pyrophosphate + UDP-Glucose | chloroplast | 2.7.7.9 | ATYo_0_3G51020 | -
UGPase_h_REV: UDPG pyrophosphorylase (reversible) | Diphosphate, Pyrophosphate + UDP-Glucose + 0.0365105 prot_G00932 → Uridine triphosphate + H+, proton + Glucose 1-phosphate | chloroplast | 2.7.7.9 | ATYo_0_3G51020 | -
R00766: UDP-glucose:D-fructose-6-phosphate 2-alpha-D-glucosyltransferase | UDP-Glucose + D-Fructose 6-phosphate + 0.447846 prot_standard → Uridine diphosphate + H+, proton + Sucrose 6'-phosphate | chloroplast | 2.4.1.14 | - | -
R00805: sucrose-6F-phosphate phosphohydrolase | H2O, water + Sucrose 6'-phosphate + 0.447846 prot_standard → Orthophosphate + 2 H+, proton + Sucrose | chloroplast | 3.1.3.24 | - | -
R02740: alpha-D-Glucose 6-phosphate ketol-isomerase | alpha-D-Glucose 6-phosphate + 0.00466817 prot_G01120 → D-Fructose 6-phosphate | chloroplast | 5.3.1.9 | ATYo_0_4G31890 | -
R02740_REV: alpha-D-Glucose 6-phosphate ketol-isomerase (reversible) | D-Fructose 6-phosphate + 0.0239154 prot_G01120 → alpha-D-Glucose 6-phosphate | chloroplast | 5.3.1.9 | ATYo_0_4G31890 | -

Genes: ATYo_0_5G50690, ATYo_0_4G31890, ATYo_0_3G51020